# Metabolic pathways - Salvelinus sp. IW2-2015 (Arctic char) (part 6 of 14)
KEGG pathway salp01100
Organism: Salvelinus sp. IW2-2015 (Arctic char) (Eukaryotes > Animals > Fishes > other Teleostei)
Projected from a reference pathway through KEGG orthologs, so not all of it need apply to this organism.

## N-glycan precursor biosynthesis (module M00055, partly present)
(2) N-Acetyl-D-glucosaminyldiphosphodolichol <=> N,N'-Chitobiosyldiphosphodolichol. UDP-N-acetyl-D-glucosamine + N-Acetyl-D-glucosaminyldiphosphodolichol <=> UDP + N,N'-Chitobiosyldiphosphodolichol (R05970, EC 2.4.1.141). Catalysed by beta-1,4-N-acetylglucosaminyltransferase: alg13 (111950101), 111964386, zgc:92907 (111967475); beta-1,4-N-acetylglucosaminyltransferase: alg14 (111973298), 112069739.
(3) N,N'-Chitobiosyldiphosphodolichol <=> (GlcNAc)2 (Man)1 (PP-Dol)1. GDP-D-mannose + N,N'-Chitobiosyldiphosphodolichol <=> GDP + G00003 (R05972, EC 2.4.1.142). Catalysed by beta-1,4-mannosyltransferase: 112075909, alg1 (112075910).
(4) (GlcNAc)2 (Man)1 (PP-Dol)1 <=> (GlcNAc)2 (Man)2 (PP-Dol)1. GDP-D-mannose + G00003 <=> GDP + G00004 (R05973, EC 2.4.1.132). Catalysed by alpha-1,3/alpha-1,6-mannosyltransferase: alg2 (112076465).
(5) (GlcNAc)2 (Man)2 (PP-Dol)1 <=> (GlcNAc)2 (Man)3 (PP-Dol)1. GDP-D-mannose + G00004 <=> GDP + G00005 (R06238, EC 2.4.1.257). Catalysed by alpha-1,3/alpha-1,6-mannosyltransferase: alg2.
(6) (GlcNAc)2 (Man)3 (PP-Dol)1 <=> (GlcNAc)2 (Man)4 (PP-Dol)1. G00005 + GDP-D-mannose <=> G10526 + GDP (R06127, EC 2.4.1.131). Catalysed by alpha-1,2-mannosyltransferase: 111953314, 111953546, 111977861.
(7) (GlcNAc)2 (Man)4 (PP-Dol)1 <=> (GlcNAc)2 (Man)5 (PP-Dol)1. G10526 + GDP-D-mannose <=> G00006 + GDP (R06128, EC 2.4.1.131). Catalysed by alpha-1,2-mannosyltransferase: 111953314, 111953546, 111977861.
(8) (GlcNAc)2 (Man)5 (PP-Dol)1 <=> (GlcNAc)2 (Man)6 (PP-Dol)1. Dolichyl phosphate D-mannose + G00006 <=> Dolichyl phosphate + G10595 (R06258, EC 2.4.1.258). Catalysed by alpha-1,3-mannosyltransferase: 111957003, alg3 (111979135).
(9) (GlcNAc)2 (Man)6 (PP-Dol)1 <=> (GlcNAc)2 (Man)7 (PP-Dol)1. Dolichyl phosphate D-mannose + G10595 <=> Dolichyl phosphate + G10596 (R06259, EC 2.4.1.259). Catalysed by alpha-1,2-mannosyltransferase: 112073179.
(10) (GlcNAc)2 (Man)7 (PP-Dol)1 <=> (GlcNAc)2 (Man)8 (PP-Dol)1. Dolichyl phosphate D-mannose + G10596 <=> Dolichyl phosphate + G10597 (R06260, EC 2.4.1.260). Catalysed by alpha-1,6-mannosyltransferase: alg12 (111951472).
(11) (GlcNAc)2 (Man)8 (PP-Dol)1 <=> (GlcNAc)2 (Man)9 (PP-Dol)1. Dolichyl phosphate D-mannose + G10597 <=> Dolichyl phosphate + G00007 (R06261, EC 2.4.1.261). Catalysed by alpha-1,2-mannosyltransferase: 112073179.
(12) From the substrate of step 1: Dolichyl phosphate <=> Dolichyl beta-D-glucosyl phosphate. Reaction R01005. No gene is listed for this step.
(13) Dolichyl beta-D-glucosyl phosphate + (GlcNAc)2 (Man)9 (PP-Dol)1 <=> (Glc)1 (GlcNAc)2 (Man)9 (PP-Dol)1. Dolichyl D-glucosyl phosphate + G00007 <=> Dolichyl phosphate + G10598 (R06262, EC 2.4.1.267). Catalysed by alpha-1,3-glucosyltransferase: alg6 (111975298).
(14) (Glc)1 (GlcNAc)2 (Man)9 (PP-Dol)1 <=> (Glc)2 (GlcNAc)2 (Man)9 (PP-Dol)1. Dolichyl D-glucosyl phosphate + G10598 <=> Dolichyl phosphate + G10599 (R06263, EC 2.4.1.265). Catalysed by alpha-1,3-glucosyltransferase: alg8 (111950072).
(15) (Glc)2 (GlcNAc)2 (Man)9 (PP-Dol)1 <=> (Glc)3 (GlcNAc)2 (Man)9 (PP-Dol)1. Dolichyl D-glucosyl phosphate + G10599 <=> Dolichyl phosphate + G00008 (R06264, EC 2.4.1.256). Catalysed by alpha-1,2-glucosyltransferase: 111951196, alg10 (111951453).

## GPI-anchor biosynthesis, core oligosaccharide (module M00065, partly present)
(1) 1-Phosphatidyl-D-myo-inositol <=> (GlcNAc)1 (Ino-P)1. UDP-N-acetyl-D-glucosamine + 1-Phosphatidyl-D-myo-inositol <=> UDP + G00143 (R05916, EC 2.4.1.198). Catalysed by phosphatidylinositol N-acetylglucosaminyltransferase subunit A: 111959891, piga (111979350); phosphatidylinositol N-acetylglucosaminyltransferase subunit H: pigh (112073504); phosphatidylinositol N-acetylglucosaminyltransferase subunit C: pigc (111972274); phosphatidylinositol N-acetylglucosaminyltransferase subunit P: pigp (111973067); dolichol phosphate-mannose biosynthesis regulatory protein: 111961888; phosphatidylinositol N-acetylglucosaminyltransferase subunit Y: pyurf (111962655).
(2) (GlcNAc)1 (Ino-P)1 <=> (GlcN)1 (Ino-P)1. G00143 + H2O <=> G00144 + Acetate (R05917, EC 3.5.1.89). Catalysed by N-acetylglucosaminylphosphatidylinositol deacetylase: pigl (111979976).
(3) (GlcN)1 (Ino-P)1 <=> (GlcN)1 (Ino(acyl)-P)1. G00144 + Palmitoyl-CoA <=> G00145 + CoA (R05918, EC 2.3.-.-). Catalysed by glucosaminylphosphatidylinositol acyltransferase: pigw (111963495).
(4) (GlcN)1 (Ino(acyl)-P)1 <=> (GlcN)1 (Ino(acyl)-P)1 (Man)1. Dolichyl phosphate D-mannose + G00145 <=> Dolichyl phosphate + G00146 (R05919, EC 2.4.1.-). Catalysed by GPI mannosyltransferase 1 subunit M: pigm (111953800); GPI mannosyltransferase 1 subunit X: pigx (111975772).
(5) (GlcN)1 (Ino(acyl)-P)1 (Man)1 <=> (GlcN)1 (Ino(acyl)-P)1 (Man)2. G00146 + Dolichyl phosphate D-mannose <=> G13128 + Dolichyl phosphate (R12350, EC 2.4.1.-). Catalysed by GPI mannosyltransferase 2: 111965316.
(6) (GlcN)1 (Ino(acyl)-P)1 (Man)2 <=> (GlcN)1 (Ino(acyl)-P)1 (Man)2 (EtN)1 (P)1. G13128 + Phosphatidylethanolamine <=> G00148 + 1,2-Diacyl-sn-glycerol (R12351, EC 2.7.-.-). Catalysed by GPI ethanolamine phosphate transferase 1: pign (111972892).
(7) (GlcN)1 (Ino(acyl)-P)1 (Man)2 (EtN)1 (P)1 <=> (GlcN)1 (Ino(acyl)-P)1 (Man)3 (EtN)1 (P)1. Dolichyl phosphate D-mannose + G00148 <=> Dolichyl phosphate + G00149 (R05922, EC 2.4.1.-). Catalysed by GPI mannosyltransferase 3: pigb (111969413).
(8) (GlcN)1 (Ino(acyl)-P)1 (Man)3 (EtN)1 (P)1 <=> (GlcN)1 (Ino(acyl)-P)1 (Man)3 (EtN)2 (P)2. Phosphatidylethanolamine + G00149 <=> 1,2-Diacyl-sn-glycerol + G13044 (R08107, EC 2.7.-.-). Catalysed by GPI ethanolamine phosphate transferase 2/3 subunit F: pigf (111967795), 112080984; GPI ethanolamine phosphate transferase 3 subunit O: pigo (111961535).
(9) (GlcN)1 (Ino(acyl)-P)1 (Man)3 (EtN)2 (P)2 <=> (GlcN)1 (Ino(acyl)-P)1 (Man)3 (EtN)3 (P)3. Phosphatidylethanolamine + G13044 <=> 1,2-Diacyl-sn-glycerol + G13152 (R12702, EC 2.7.-.-). Catalysed by GPI ethanolamine phosphate transferase 2/3 subunit F: pigf, 112080984; ethanolamine phosphate transferase 2 subunit G: 111965853.

## Photorespiration (module M00532, partly present)
(1) D-Ribulose 1,5-bisphosphate <=> 2-Phosphoglycolate + 3-Phospho-D-glycerate. Reaction R03140. No gene is listed for this step.
(2) 2-Phosphoglycolate <=> Glycolate. 2-Phosphoglycolate + H2O <=> Glycolate + Orthophosphate (R01334, EC 3.1.3.18). Catalysed by phosphoglycolate phosphatase: pgp (111967928).
(3) Glycolate + Oxygen <=> Glyoxylate + Hydrogen peroxide (R00475, EC 1.1.3.15). Catalysed by (S)-2-hydroxy-acid oxidase: 111959543, hao1 (111963365), 111978731.
(4) Hydrogen peroxide => Oxygen. 2 Hydrogen peroxide <=> Oxygen + 2 H2O (R00009, EC 1.11.1.6). Catalysed by catalase: 111960558, cat (111962004), 111982414.
(5) From the product of step 3: Glyoxylate + L-Glutamate <=> 2-Oxoglutarate + Glycine. Glycine + 2-Oxoglutarate <=> Glyoxylate + L-Glutamate (R00372, EC 2.6.1.44). Catalysed by alanine-glyoxylate transaminase / (R)-3-amino-2-methylpropionate-pyruvate transaminase: agxt2 (111980518); alanine-glyoxylate transaminase / serine-glyoxylate transaminase / serine-pyruvate transaminase: agxtb (111956728), 112070392.
Alternative to step 5: Glyoxylate <=> Glycine. L-Alanine + Glyoxylate <=> Pyruvate + Glycine (R00369, EC 2.6.1.44). Catalysed by alanine-glyoxylate transaminase / (R)-3-amino-2-methylpropionate-pyruvate transaminase: agxt2; alanine-glyoxylate transaminase / serine-glyoxylate transaminase / serine-pyruvate transaminase: agxtb, 112070392.
(6) Glycine <=> L-Serine. Reaction R00945 (112069557), as in step 1 of module M00141.
(7) L-Serine + Glyoxylate <=> Hydroxypyruvate + Glycine (R00588, EC 2.6.1.45). Catalysed by alanine-glyoxylate transaminase / serine-glyoxylate transaminase / serine-pyruvate transaminase: agxtb, 112070392.
(8) Hydroxypyruvate <=> D-Glycerate. D-Glycerate + NAD+ <=> Hydroxypyruvate + NADH + H+ (R01388, EC 1.1.1.81). Catalysed by glyoxylate/hydroxypyruvate reductase: 111965623, 111967403. Alternatively: D-Glycerate + NADP+ <=> Hydroxypyruvate + NADPH + H+ (R01392, EC 1.1.1.79, 1.1.1.81). Catalysed by glyoxylate/hydroxypyruvate reductase: 111965623, 111967403.
(9) D-Glycerate <=> 3-Phospho-D-glycerate. Reaction R01514. No gene is listed for this step.
(10) From the product of step 7: Glycine <=> Ammonia. Reaction R01221 (gldc, 111974182, 111962178, 111971987, 111966272, amt, 111953054, gcsha, gcshb, 111974122), as in step 4 of module M00621.

## Tetrahydrofolate biosynthesis, GTP => THF (module M00126, partly present)
(1) GTP <=> Formamidopyrimidine nucleoside triphosphate. Reaction R00428 (gch2, gch1, 112068203, 112080759), as in step 1 of module M00842.
(2) Formamidopyrimidine nucleoside triphosphate <=> 2,5-Diaminopyrimidine nucleoside triphosphate. Reaction R05046 (gch2, gch1, 112068203, 112080759), as in step 2 of module M00842.
(3) 2,5-Diaminopyrimidine nucleoside triphosphate <=> 2,5-Diamino-6-(5'-triphosphoryl-3',4'-trihydroxy-2'-oxopentyl)-amino-4-oxopyrimidine. Reaction R05048 (gch2, gch1, 112068203, 112080759), as in step 3 of module M00842.
(4) 2,5-Diamino-6-(5'-triphosphoryl-3',4'-trihydroxy-2'-oxopentyl)-amino-4-oxopyrimidine <=> 7,8-Dihydroneopterin 3'-triphosphate. Reaction R04639 (gch2, gch1, 112068203, 112080759), as in step 4 of module M00842.
(5) 7,8-Dihydroneopterin 3'-triphosphate <=> Dihydroneopterin phosphate. Reaction R04638. No gene is listed for this step.
(6) Dihydroneopterin phosphate <=> 7,8-Dihydroneopterin. Reaction R04621. No gene is listed for this step.
Alternative to steps 5-6: 7,8-Dihydroneopterin 3'-triphosphate <=> 7,8-Dihydroneopterin. 7,8-Dihydroneopterin 3'-triphosphate + 3 H2O <=> 7,8-Dihydroneopterin + 3 Orthophosphate (R04620, EC 3.1.3.1). Catalysed by alkaline phosphatase: alpi.1 (111952194), alpi.2 (111952658), 111967774, alpl (111969985), alp3 (111982723).
(7) 7,8-Dihydroneopterin <=> 6-(Hydroxymethyl)-7,8-dihydropterin. Reaction R03504. No gene is listed for this step.
(8) 6-(Hydroxymethyl)-7,8-dihydropterin <=> 6-Hydroxymethyl-7,8-dihydropterin diphosphate. Reaction R03503. No gene is listed for this step.
(9) From the product of step 7: 6-(Hydroxymethyl)-7,8-dihydropterin <=> Dihydropteroate. Reaction R03066. No gene is listed for this step.
(10) From the product of step 8: 6-Hydroxymethyl-7,8-dihydropterin diphosphate <=> Dihydropteroate. Reaction R03067. No gene is listed for this step.
(11) Dihydropteroate <=> Dihydrofolate. ATP + Dihydropteroate + L-Glutamate <=> ADP + Orthophosphate + Dihydrofolate (R02237, EC 6.3.2.17). Catalysed by folylpolyglutamate synthase: 111974859, 112080621.
(12) Dihydrofolate <=> Tetrahydrofolate. Tetrahydrofolate + NAD+ <=> Dihydrofolate + NADH + H+ (R00936, EC 1.5.1.3). Catalysed by dihydrofolate reductase: zgc:153031 (111953026), 112068941, 112068944. Alternatively: Tetrahydrofolate + NADP+ <=> Dihydrofolate + NADPH + H+ (R00939, EC 1.5.1.3). Catalysed by dihydrofolate reductase: zgc:153031, 112068941, 112068944.

## Methionine salvage pathway (module M00034, partly present)
(1) L-Methionine <=> S-Adenosyl-L-methionine. Reaction R00177 (mat2b, 111952013, 111957621, 111961505, mat2aa, 111974713, 111978649, mat2al), as in step 1 of module M00035.
(2) S-Adenosyl-L-methionine <=> S-Adenosylmethioninamine. S-Adenosyl-L-methionine + H+ <=> S-Adenosylmethioninamine + CO2 (R00178, EC 4.1.1.50). Catalysed by S-adenosylmethionine decarboxylase: 111954595, 112068183.
(3) S-Adenosylmethioninamine <=> 5'-Methylthioadenosine. S-Adenosylmethioninamine + Putrescine <=> 5'-Methylthioadenosine + Spermidine (R01920, EC 2.5.1.16). Catalysed by spermidine synthase: srm (111966479).
(4) 5'-Methylthioadenosine <=> 5-Methylthio-D-ribose. Reaction R01401. No gene is listed for this step.
(5) 5-Methylthio-D-ribose <=> S-Methyl-5-thio-D-ribose 1-phosphate. Reaction R04143. No gene is listed for this step.
Alternative to steps 4-5: 5'-Methylthioadenosine <=> S-Methyl-5-thio-D-ribose 1-phosphate. 5'-Methylthioadenosine + Orthophosphate <=> Adenine + S-Methyl-5-thio-D-ribose 1-phosphate (R01402, EC 2.4.2.28). Catalysed by 5'-methylthioadenosine phosphorylase: 111973593, 112076257, 112078011; purine-nucleoside/S-methyl-5'-thioadenosine phosphorylase / adenosine deaminase: lacc1.
(6) S-Methyl-5-thio-D-ribose 1-phosphate <=> S-Methyl-5-thio-D-ribulose 1-phosphate. Reaction R04420. No gene is listed for this step.
(7) S-Methyl-5-thio-D-ribulose 1-phosphate <=> 2,3-Diketo-5-methylthiopentyl-1-phosphate. S-Methyl-5-thio-D-ribulose 1-phosphate <=> 2,3-Diketo-5-methylthiopentyl-1-phosphate + H2O (R07392, EC 4.2.1.109). Catalysed by methylthioribulose-1-phosphate dehydratase: apip (112079261).
(8) 2,3-Diketo-5-methylthiopentyl-1-phosphate <=> 2-Hydroxy-3-keto-5-methylthiopentenyl-1-phosphate. Reaction R07393. No gene is listed for this step.
(9) 2-Hydroxy-3-keto-5-methylthiopentenyl-1-phosphate <=> 1,2-Dihydroxy-5-(methylthio)pent-1-en-3-one. Reaction R07394. No gene is listed for this step.
Alternative to steps 8-9: 2,3-Diketo-5-methylthiopentyl-1-phosphate <=> 1,2-Dihydroxy-5-(methylthio)pent-1-en-3-one. 2,3-Diketo-5-methylthiopentyl-1-phosphate + H2O <=> 1,2-Dihydroxy-5-(methylthio)pent-1-en-3-one + Orthophosphate (R07395, EC 3.1.3.77). Catalysed by enolase-phosphatase E1: 111961343, enoph1 (111980617).
(10) 1,2-Dihydroxy-5-(methylthio)pent-1-en-3-one <=> 4-Methylthio-2-oxobutanoic acid. 1,2-Dihydroxy-5-(methylthio)pent-1-en-3-one + Oxygen <=> 4-Methylthio-2-oxobutanoic acid + Formate (R07364, EC 1.13.11.54). Catalysed by 1,2-dihydroxy-3-keto-5-methylthiopentene dioxygenase: adi1 (111963141).
(11) 4-Methylthio-2-oxobutanoic acid <=> L-Methionine. 4-Methylthio-2-oxobutanoic acid + L-Glutamate <=> L-Methionine + 2-Oxoglutarate (R07396, EC 2.6.1.5). Catalysed by tyrosine aminotransferase: tat, 111962314.

## De novo pyrimidine biosynthesis, glutamine (+ PRPP) => UMP (module M00051, partly present)
(1) L-Glutamine <=> Carbamoyl phosphate. 2 ATP + L-Glutamine + HCO3- + H2O <=> 2 ADP + Orthophosphate + L-Glutamate + Carbamoyl phosphate (R00575, EC 6.3.5.5). Catalysed by carbamoyl-phosphate synthase / aspartate carbamoyltransferase / dihydroorotase: 111954105, cad (112068127).
(2) Carbamoyl phosphate <=> N-Carbamoyl-L-aspartate. Carbamoyl phosphate + L-Aspartate <=> Orthophosphate + N-Carbamoyl-L-aspartate (R01397, EC 2.1.3.2). Catalysed by carbamoyl-phosphate synthase / aspartate carbamoyltransferase / dihydroorotase: 111954105, cad.
(3) N-Carbamoyl-L-aspartate <=> (S)-Dihydroorotate. (S)-Dihydroorotate + H2O <=> N-Carbamoyl-L-aspartate (R01993, EC 3.5.2.3). Catalysed by carbamoyl-phosphate synthase / aspartate carbamoyltransferase / dihydroorotase: 111954105, cad.
(4) (S)-Dihydroorotate <=> Orotate. (S)-Dihydroorotate + Quinone <=> Orotate + Hydroquinone (R01868, EC 1.3.5.2). Catalysed by dihydroorotate dehydrogenase: 111974311, 112080891.
(5) Orotate + 5-Phospho-alpha-D-ribose 1-diphosphate <=> Orotidine 5'-phosphate. Orotidine 5'-phosphate + Diphosphate <=> Orotate + 5-Phospho-alpha-D-ribose 1-diphosphate (R01870, EC 2.4.2.10). Catalysed by uridine monophosphate synthetase: 111974101, 111974340.
(6) Orotidine 5'-phosphate <=> UMP. Orotidine 5'-phosphate <=> UMP + CO2 (R00965, EC 4.1.1.23). Catalysed by uridine monophosphate synthetase: 111974101, 111974340.

## Malonate semialdehyde pathway, propanoyl-CoA => acetyl-CoA (module M00013, partly present)
(1) Propanoyl-CoA <=> Propenoyl-CoA. Electron-transferring flavoprotein + Propanoyl-CoA <=> Reduced electron-transferring flavoprotein + Propenoyl-CoA (R04432, EC 1.3.8.1). Catalysed by butyryl-CoA dehydrogenase: 111963875, acads. Alternatively: Propanoyl-CoA + Oxygen <=> Propenoyl-CoA + Hydrogen peroxide (R12356, EC 1.3.3.6). Catalysed by acyl-CoA oxidase: acox3, acox1, 111953447.
(2) Propenoyl-CoA <=> 3-Hydroxypropionyl-CoA. 3-Hydroxypropionyl-CoA <=> Propenoyl-CoA + H2O (R03045, EC 4.2.1.17). Catalysed by enoyl-CoA hydratase: echs1; enoyl-CoA hydratase / 3-hydroxyacyl-CoA dehydrogenase / 3,2-trans-enoyl-CoA isomerase: ehhadh; enoyl-CoA hydratase / long-chain 3-hydroxyacyl-CoA dehydrogenase: hadhab, 112071018.
(3) 3-Hydroxypropionyl-CoA <=> 3-Hydroxypropanoate. 3-Hydroxypropanoate + CoA <=> 3-Hydroxypropionyl-CoA + H2O (R03158, EC 3.1.2.4). Catalysed by 3-hydroxyisobutyryl-CoA hydrolase: hibch (111973849).
(4) 3-Hydroxypropanoate <=> 3-Oxopropanoate. Reaction R01608. No gene is listed for this step.
(5) 3-Oxopropanoate <=> Acetyl-CoA. 3-Oxopropanoate + CoA + NAD+ <=> Acetyl-CoA + CO2 + NADH + H+ (R00705, EC 1.2.1.18, 1.2.1.27). Catalysed by malonate-semialdehyde dehydrogenase (acetylating) / methylmalonate-semialdehyde dehydrogenase: aldh6a1 (111968715), 111972894, 112072025. Alternatively: 3-Oxopropanoate + CoA + NADP+ <=> Acetyl-CoA + CO2 + NADPH + H+ (R00706, EC 1.2.1.18). Catalysed by malonate-semialdehyde dehydrogenase (acetylating) / methylmalonate-semialdehyde dehydrogenase: aldh6a1, 111972894, 112072025.

## Heme biosynthesis, bacteria, glutamyl-tRNA => coproporphyrin III => heme (module M00926, partly present)
(1) L-Glutamyl-tRNA(Glu) <=> (S)-4-Amino-5-oxopentanoate. Reaction R04109. No gene is listed for this step.
(2) (S)-4-Amino-5-oxopentanoate <=> 5-Aminolevulinate. Reaction R02272. No gene is listed for this step.
(3) 5-Aminolevulinate <=> Porphobilinogen. Reaction R00036 (111961630, 111964000), as in step 2 of module M00868.
(4) Porphobilinogen <=> Hydroxymethylbilane. Reaction R00084 (111949643, hmbsa, hmbsb), as in step 3 of module M00868.
(5) Hydroxymethylbilane <=> Uroporphyrinogen III. Reaction R03165 (uros), as in step 4 of module M00868.
(6) Uroporphyrinogen III <=> Coproporphyrinogen III. Reaction R03197 (111957272, 111979710), as in step 5 of module M00868.
(7) Coproporphyrinogen III <=> Coproporphyrin III. Coproporphyrinogen III + 3 Oxygen <=> Coproporphyrin III + 3 Hydrogen peroxide (R04178, EC 1.3.3.15). Catalysed by protoporphyrinogen/coproporphyrinogen III oxidase: 111964888, ppox.
(8) Coproporphyrin III <=> Fe-coproporphyrin III. Fe-coproporphyrin III + 2 H+ <=> Coproporphyrin III + Fe2+ (R11329, EC 4.99.1.9). Catalysed by protoporphyrin/coproporphyrin ferrochelatase: fech.
(9) Fe-coproporphyrin III <=> Heme. Reaction R11522. No gene is listed for this step.

## C19-Steroid hormone biosynthesis (androgen backdoor pathway), pregnenolone => androsterone => dihydrotestosterone (module M00977, partly present)
(1) Pregnenolone <=> 17alpha-Hydroxypregnenolone. Reaction R03783 (cyp17a1, 112078788), as in step 1 of module M00110.
(2) 17alpha-Hydroxypregnenolone <=> 17alpha-Hydroxyprogesterone. 17alpha-Hydroxypregnenolone + NAD+ <=> 17alpha-Hydroxyprogesterone + NADH + H+ (R03327, EC 1.1.1.145, 5.3.3.1). Catalysed by 3beta-hydroxy-Delta5-steroid dehydrogenase / steroid Delta-isomerase: hsd3b1.
(3) 17alpha-Hydroxyprogesterone <=> 5alpha-Pregnan-17alpha-ol-3,20-dione. 5alpha-Pregnan-17alpha-ol-3,20-dione + NADP+ <=> 17alpha-Hydroxyprogesterone + NADPH + H+ (R13215, EC 1.3.1.22). Catalysed by 3-oxo-5-alpha-steroid 4-dehydrogenase 1: srd5a1.
(4) 5alpha-Pregnan-17alpha-ol-3,20-dione <=> 5alpha-Pregnane-3alpha,17alpha-diol-20-one. Reaction R13216 or R13217. No gene is listed for this step.
(5) 5alpha-Pregnane-3alpha,17alpha-diol-20-one <=> Androsterone. 5alpha-Pregnane-3alpha,17alpha-diol-20-one + [Reduced NADPH---hemoprotein reductase] + Oxygen <=> Androsterone + Acetate + [Oxidized NADPH---hemoprotein reductase] + H2O (R13218, EC 1.14.14.32). Catalysed by steroid 17alpha-monooxygenase / 17alpha-hydroxyprogesterone deacetylase: cyp17a1, 112078788.
(6) Androsterone <=> Androstan-3alpha,17beta-diol. Androsterone + NADPH + H+ <=> Androstan-3alpha,17beta-diol + NADP+ (R13219, EC 1.1.1.64). Catalysed by testosterone 17beta-dehydrogenase (NADP+): 111957416, hsd17b3.
(7) Androstan-3alpha,17beta-diol <=> Dihydrotestosterone. Androstan-3alpha,17beta-diol + NAD+ <=> Dihydrotestosterone + NADH + H+ (R04330, EC 1.1.1.-). Catalysed by 11-cis-retinol dehydrogenase / 3alpha-hydroxysteroid dehydrogenase: rdh5 (111970500).

## NAD biosynthesis, aspartate => quinolinate => NAD (module M00115, partly present)
(1) L-Aspartate <=> Iminoaspartate. L-Aspartate + NAD+ <=> Iminoaspartate + NADH + H+ (R07410, EC 1.4.1.21). Catalysed by aspartate dehydrogenase: aspdh (112078660). Alternatively: L-Aspartate + NADP+ <=> Iminoaspartate + NADPH + H+ (R07407, EC 1.4.1.21). Catalysed by aspartate dehydrogenase: aspdh.
(2) Iminoaspartate <=> Quinolinate. Reaction R04292. No gene is listed for this step.
(3) Quinolinate <=> Nicotinate D-ribonucleotide. Reaction R03348 (111961232, 112080741), as in step 7 of module M00912.
(4) Nicotinate D-ribonucleotide <=> Deamino-NAD+. Reaction R03005 (111957091, nmnat1, 111979478, nmnat3), as in step 8 of module M00912.
(5) Deamino-NAD+ <=> NAD+. Reaction R00257 (nadsyn1), as in step 9 of module M00912.

## O-glycan biosynthesis, mucin type core (module M00056, partly present)
(1) [Protein]-L-serine + UDP-N-acetyl-D-galactosamine <=> Tn antigen. UDP-N-acetyl-D-galactosamine + [Protein]-L-serine <=> UDP + Tn antigen (R05907, EC 2.4.1.41). Catalysed by polypeptide N-acetylgalactosaminyltransferase: 111950719, galnt18a (111953028), 111953468, galnt14 (111954527), galnt12 (111954851), 111954994, 111955714, poc1bl (111955833), galnt15 (111955899), galnt9 (111958188), galnt17 (111958966), galnt3 (111959452), galnt5 (111959898), 111961462, 111962619, 111962620, 111962642, 111966827, galnt2 (111968010), 111969344, 111972798, 111974188, 111974454, 111974492, 111974913, 111974923, 111976438, galnt6 (111976948), 111977608, 111980967, 111981772, 111982685, 112068142, 112071718, 112072355, 112073142.
(2) Tn antigen <=> Thomsen-Friedenreich antigen. UDP-D-galactose + Tn antigen <=> UDP + Thomsen-Friedenreich antigen (R05908, EC 2.4.1.122). Catalysed by glycoprotein-N-acetylgalactosamine 3-beta-galactosyltransferase: 111955368, 111955516, 111966778, 111966812, 111976215, 111980584, 111980952; C1GALT1-specific chaperone 1: 111965862, c1galt1c1 (111967615).
(3) Thomsen-Friedenreich antigen <=> (Gal)1 (GalNAc)1 (GlcNAc)1 (Ser/Thr)1. UDP-N-acetyl-D-glucosamine + Thomsen-Friedenreich antigen <=> UDP + G00025 (R05912, EC 2.4.1.102). Catalysed by N-acetylglucosaminyltransferase 3, mucin type: 112071945, 112073580, 112073660, 112080718; beta-1,6-N-acetylglucosaminyltransferase 4: 111958145, 111961071, 111982097.
(4) From the product of step 1: Tn antigen <=> (GalNAc)1 (GlcNAc)1 (Ser/Thr)1. Reaction R05909. No gene is listed for this step.
(5) (GalNAc)1 (GlcNAc)1 (Ser/Thr)1 <=> (GalNAc)1 (GlcNAc)2 (Ser/Thr)1. UDP-N-acetyl-D-glucosamine + G00028 <=> UDP + G00029 (R05915, EC 2.4.1.148). Catalysed by N-acetylglucosaminyltransferase 3, mucin type: 112071945, 112073580, 112073660, 112080718.
(6) From the product of step 1: Tn antigen <=> (GalNAc)1 (GlcNAc)1 (Ser/Thr)1. Reaction R05910. No gene is listed for this step.

## Betaine degradation, bacteria, betaine => pyruvate (module M00975, partly present)
(1) Betaine <=> N,N-Dimethylglycine. Reaction R13016. No gene is listed for this step.
(2) N,N-Dimethylglycine <=> Sarcosine. Reaction R01565 (dmgdh), as in step 2 of module M00974.
(3) Sarcosine <=> Glycine. Sarcosine + H2O + Oxygen <=> Glycine + Formaldehyde + Hydrogen peroxide (R00610, EC 1.5.3.1). Catalysed by sarcosine oxidase / L-pipecolate oxidase: 111950942, pipox (111960712), 111979999.
(4) Glycine <=> L-Serine. Reaction R00945 (112069557), as in step 1 of module M00141.
(5) L-Serine <=> Pyruvate. L-Serine <=> Pyruvate + Ammonia (R00220, EC 4.3.1.17, 4.3.1.19). Catalysed by threonine dehydratase: 111951755, 111977537; L-serine/L-threonine ammonia-lyase: 111957459, sdsl (111968541), 111974151.

## Propanoyl-CoA metabolism, propanoyl-CoA => succinyl-CoA (module M00741, partly present)
(1) Propanoyl-CoA <=> (S)-Methylmalonyl-CoA. ATP + Propanoyl-CoA + HCO3- <=> ADP + Orthophosphate + (S)-Methylmalonyl-CoA (R01859, EC 6.4.1.3). Catalysed by propionyl-CoA carboxylase beta subunit: pccb (111955256).
(2) (S)-Methylmalonyl-CoA <=> (R)-Methylmalonyl-CoA. (R)-Methylmalonyl-CoA <=> (S)-Methylmalonyl-CoA (R02765, EC 5.1.99.1). Catalysed by methylmalonyl-CoA/ethylmalonyl-CoA epimerase: mcee (111974749), 112067775.
(3) (R)-Methylmalonyl-CoA <=> Succinyl-CoA (R00833, EC 5.4.99.2). Catalysed by methylmalonyl-CoA mutase: mmut (111954328).

## C21-Steroid hormone biosynthesis, progesterone => corticosterone/aldosterone (module M00108, partly present)
(1) Progesterone <=> 11-Deoxycorticosterone. Progesterone + [Reduced NADPH---hemoprotein reductase] + Oxygen <=> 11-Deoxycorticosterone + [Oxidized NADPH---hemoprotein reductase] + H2O (R02213, EC 1.14.14.16). Catalysed by steroid 21-monooxygenase: cyp21a2.
(2) 11-Deoxycorticosterone <=> Corticosterone. 11-Deoxycorticosterone + 2 Reduced ferredoxin + Oxygen + 2 H+ <=> Corticosterone + 2 Oxidized ferredoxin + H2O (R03851, EC 1.14.15.4). Catalysed by steroid 11beta-monooxygenase: cyp11c1.
(3) Corticosterone <=> 18-Hydroxycorticosterone. Reaction R03262. No gene is listed for this step.
(4) 18-Hydroxycorticosterone <=> Aldosterone. Reaction R03263. No gene is listed for this step.

## Sulfoglycolipids biosynthesis, ceramide/1-alkyl-2-acylglycerol => sulfatide/seminolipid (module M00067, partly present)
(1) N-Acylsphingosine <=> Galactosylceramide. Reaction R01500. No gene is listed for this step.
(2) Galactosylceramide <=> Sulfatide. 3'-Phosphoadenylyl sulfate + Galactosylceramide <=> Adenosine 3',5'-bisphosphate + Sulfatide (R04017, EC 2.8.2.11). Catalysed by galactosylceramide sulfotransferase: gal3st1a (111958095), 111973759, 111980314, 112069614.
(3) New starting compound: 1-Alkyl-2-acylglycerol <=> Galactosyl-1-alkyl-2-acylglycerol. Reaction R10804. No gene is listed for this step.
(4) Galactosyl-1-alkyl-2-acylglycerol <=> Seminolipid. 3'-Phosphoadenylyl sulfate + Galactosyl-1-alkyl-2-acylglycerol <=> Adenosine 3',5'-bisphosphate + Seminolipid (R10805, EC 2.8.2.11). Catalysed by galactosylceramide sulfotransferase: gal3st1a, 111973759, 111980314, 112069614.

## Phosphatidylethanolamine (PE) biosynthesis, PA => PS => PE (module M00093, partly present)
(1) Phosphatidate <=> CDP-diacylglycerol. CTP + Phosphatidate <=> Diphosphate + CDP-diacylglycerol (R01799, EC 2.7.7.41). Catalysed by phosphatidate cytidylyltransferase: 111957759, 111974531, 112076202.
(2) CDP-diacylglycerol <=> Phosphatidylserine. Reaction R01800. No gene is listed for this step.
(3) Phosphatidylserine <=> Phosphatidylethanolamine. Phosphatidylserine <=> Phosphatidylethanolamine + CO2 (R02055, EC 4.1.1.65). Catalysed by phosphatidylserine decarboxylase: 111961739, pisd (111963927).

## Lipoic acid biosynthesis, animals and bacteria, octanoyl-ACP => dihydrolipoyl-H => dihydrolipoyl-E2 (module M00883, partly present)
(1) Octanoyl-[acp] <=> [Glycine cleavage system H]-N6-octanoyl-L-lysine. Octanoyl-[acp] + Glycine cleavage system H <=> [Glycine cleavage system H]-N6-octanoyl-L-lysine + Acyl-carrier protein (R12428, EC 2.3.1.181). Catalysed by lipoyl(octanoyl) transferase 2: lipt2 (111949972).
(2) [Glycine cleavage system H]-N6-octanoyl-L-lysine <=> Dihydrolipoylprotein. Reaction R12424. No gene is listed for this step.
(3) Dihydrolipoylprotein <=> Enzyme N6-(dihydrolipoyl)lysine. Dihydrolipoylprotein + Lipoyl-carrier protein E2 <=> Glycine cleavage system H + Enzyme N6-(dihydrolipoyl)lysine (R12432, EC 2.3.1.204). Catalysed by lipoyltransferase 1: lipt1 (111953972).

## UDP-GlcA biosynthesis, myo-inositol => GlcA => UDP-GlcA (module M00994, partly present)
(1) myo-Inositol <=> D-Glucuronate. myo-Inositol + Oxygen <=> D-Glucuronate + H2O (R01184, EC 1.13.99.1). Catalysed by inositol oxygenase: miox (111962539).
(2) D-Glucuronate <=> D-Glucuronate 1-phosphate. ATP + D-Glucuronate <=> ADP + D-Glucuronate 1-phosphate (R01476, EC 2.7.1.43). Catalysed by glucuronokinase: gkup (111959889).
(3) D-Glucuronate 1-phosphate <=> UDP-glucuronate. Reaction R01381. No gene is listed for this step.

## Further reactions
Obtusifoliol <=> 4alpha-Methyl-5alpha-ergosta-8,14,24(28)-trien-3beta-ol. Obtusifoliol + 3 [Reduced NADPH---hemoprotein reductase] + 3 Oxygen <=> 4alpha-Methyl-5alpha-ergosta-8,14,24(28)-trien-3beta-ol + Formate + 3 [Oxidized NADPH---hemoprotein reductase] + 4 H2O (R05731, EC 1.14.14.154). Catalysed by sterol 14alpha-demethylase: 111955261, 111955711.
4alpha-Methyl-5alpha-ergosta-8,14,24(28)-trien-3beta-ol <=> 4alpha-Methylfecosterol. 4alpha-Methyl-5alpha-ergosta-8,14,24(28)-trien-3beta-ol + NADPH + H+ <=> 4alpha-Methylfecosterol + NADP+ (R07483, EC 1.3.1.70). Catalysed by Delta14-sterol reductase: tm7sf2, 111964196.
4alpha-Methylfecosterol <=> 24-Methylenelophenol (R07484, EC 5.3.3.5). Catalysed by cholestenol Delta-isomerase: ebp.
Delta7-Avenasterol <=> 5-Dehydroavenasterol. Delta7-Avenasterol + 2 Ferrocytochrome b5 + Oxygen + 2 H+ <=> 5-Dehydroavenasterol + 2 Ferricytochrome b5 + 2 H2O (R07486, EC 1.14.19.20). Catalysed by Delta7-sterol 5-desaturase: 111952019, sc5d.
5-Dehydroavenasterol <=> Isofucosterol (R07487, EC 1.3.1.21). Catalysed by 7-dehydrocholesterol reductase: 111969284, 111974247.
Isofucosterol <=> beta-Sitosterol. Isofucosterol + NADPH + H+ <=> beta-Sitosterol + NADP+ (R07488, EC 1.3.1.-). Catalysed by Delta24-sterol reductase: dhcr24, 111975975.
Episterol <=> 5-Dehydroepisterol. Episterol + 2 Ferrocytochrome b5 + Oxygen + 2 H+ <=> 5-Dehydroepisterol + 2 Ferricytochrome b5 + 2 H2O (R07491, EC 1.14.19.20). Catalysed by Delta7-sterol 5-desaturase: 111952019, sc5d.
5-Dehydroepisterol <=> 24-Methylenecholesterol (R07492, EC 1.3.1.21). Catalysed by 7-dehydrocholesterol reductase: 111969284, 111974247.
24-Methylenecholesterol <=> Campesterol. 24-Methylenecholesterol + NADPH + H+ <=> Campesterol + NADP+ (R07493, EC 1.3.1.-). Catalysed by Delta24-sterol reductase: dhcr24, 111975975.
(3S)-Citramalyl-CoA <=> Acetyl-CoA + Pyruvate (R00237, EC 4.1.3.25). Catalysed by (S)-citramalyl-CoA lyase: clybl (111973045).
OPC8-CoA <=> trans-2-Enoyl-OPC8-CoA. OPC8-CoA + FAD <=> trans-2-Enoyl-OPC8-CoA + FADH2 (R07888, EC 1.3.3.6). Catalysed by acyl-CoA oxidase: acox3, acox1, 111953447.
3-Oxo-OPC8-CoA <=> OPC6-CoA. OPC6-CoA + Acetyl-CoA <=> CoA + 3-Oxo-OPC8-CoA (R07891, EC 2.3.1.16). Catalysed by acetyl-CoA acyltransferase 1: acaa1.
